Microbial metabolism in diverse environments - Candidatus Mycoplasma haematominutum
KEGG pathway mhb01120
Organism: Candidatus Mycoplasma haematominutum (Prokaryotes > Bacteria > Mycoplasmatota > Mycoplasma)
The steps and any description are KEGG's general ones. This genome's genes are matched to them by orthology.
Class: Pathway map

## Formaldehyde assimilation, ribulose monophosphate pathway (module M00345, partly present)
Step 1: D-Ribulose 5-phosphate + Formaldehyde <=> D-arabino-Hex-3-ulose 6-phosphate. Reaction R05338. No gene is listed for this step.
Step 2: D-arabino-Hex-3-ulose 6-phosphate <=> D-Fructose 6-phosphate. Reaction R05339. No gene is listed for this step.
Step 3: D-Fructose 6-phosphate <=> D-Fructose 1,6-bisphosphate. ATP + D-Fructose 6-phosphate <=> ADP + D-Fructose 1,6-bisphosphate (R00756, EC 2.7.1.11). Catalysed by 6-phosphofructokinase 1: pfkA (MHM_03920).
Step 4: D-Fructose 1,6-bisphosphate <=> D-Glyceraldehyde 3-phosphate. D-Fructose 1,6-bisphosphate <=> Glycerone phosphate + D-Glyceraldehyde 3-phosphate (R01068, EC 4.1.2.13). Catalysed by fructose-bisphosphate aldolase, class II: fba (MHM_02450).

## Further reactions
3-Phospho-D-glycerate <=> 3-Phospho-D-glyceroyl phosphate. ATP + 3-Phospho-D-glycerate <=> ADP + 3-Phospho-D-glyceroyl phosphate (R01512, EC 2.7.2.3). Catalysed by phosphoglycerate kinase: pgk (MHM_05090).
3-Phospho-D-glyceroyl phosphate <=> D-Glyceraldehyde 3-phosphate. D-Glyceraldehyde 3-phosphate + Orthophosphate + NAD+ <=> 3-Phospho-D-glyceroyl phosphate + NADH + H+ (R01061, EC 1.2.1.12). Catalysed by glyceraldehyde 3-phosphate dehydrogenase (phosphorylating): gapA (MHM_05100).
D-Glyceraldehyde 3-phosphate <=> Glycerone phosphate (R01015, EC 5.3.1.1). Catalysed by triosephosphate isomerase (TIM): tpiA (MHM_00380).
D-Erythrose 4-phosphate + Glycerone phosphate <=> Sedoheptulose 1,7-bisphosphate. Sedoheptulose 1,7-bisphosphate <=> Glycerone phosphate + D-Erythrose 4-phosphate (R01829, EC 4.1.2.13). Catalysed by fructose-bisphosphate aldolase, class II: fba.
2-Phospho-D-glycerate <=> Phosphoenolpyruvate. 2-Phospho-D-glycerate <=> Phosphoenolpyruvate + H2O (R00658, EC 4.2.1.11). Catalysed by enolase 1/2/3: eno (MHM_03930).
D-Fructose 6-phosphate <=> alpha-D-Glucose 6-phosphate. alpha-D-Glucose 6-phosphate <=> D-Fructose 6-phosphate (R13199, EC 5.3.1.9). Catalysed by glucose-6-phosphate isomerase: pgi (MHM_00100).
alpha-D-Glucose 6-phosphate <=> beta-D-Glucose 6-phosphate (R02739, EC 5.3.1.9). Catalysed by glucose-6-phosphate isomerase: pgi.
Pyruvate <=> Phosphoenolpyruvate. ATP + Pyruvate <=> ADP + Phosphoenolpyruvate (R00200, EC 2.7.1.40). Catalysed by pyruvate kinase: pykF (MHM_03910).
L-Glutamate <=> L-Glutamyl-tRNA(Glu). tRNA(Glu) + L-Glutamate + ATP <=> L-Glutamyl-tRNA(Glu) + Diphosphate + AMP (R05578, EC 6.1.1.17, 6.1.1.24). Catalysed by glutamyl-tRNA synthetase: gltX (MHM_01180).
D-Glyceraldehyde 3-phosphate <=> 3-Phospho-D-glycerate. D-Glyceraldehyde 3-phosphate + NADP+ + H2O <=> 3-Phospho-D-glycerate + NADPH + H+ (R01058, EC 1.2.1.9). Catalysed by glyceraldehyde-3-phosphate dehydrogenase (NADP+): gapN (MHM_00200).
D-Ribose 5-phosphate <=> 5-Phospho-alpha-D-ribose 1-diphosphate. ATP + D-Ribose 5-phosphate <=> AMP + 5-Phospho-alpha-D-ribose 1-diphosphate (R01049, EC 2.7.6.1). Catalysed by ribose-phosphate pyrophosphokinase: prs (MHM_00120).
2-Phospho-D-glycerate <=> 3-Phospho-D-glycerate (R01518, EC 5.4.2.12). Catalysed by 2,3-bisphosphoglycerate-independent phosphoglycerate mutase: gpmI (MHM_00390).
alpha-D-Glucose 6-phosphate <=> beta-D-Fructose 6-phosphate (R02740, EC 5.3.1.9). Catalysed by glucose-6-phosphate isomerase: pgi.
3'-Phosphoadenylyl sulfate <=> Adenylyl sulfate. 3'-Phosphoadenylyl sulfate + H2O <=> Adenylyl sulfate + Orthophosphate (R00508, EC 3.1.3.7). Catalysed by bifunctional oligoribonuclease and PAP phosphatase NrnA: MHM_00610, MHM_01360.
D-Fructose 1-phosphate <=> Glycerone phosphate. D-Fructose 1-phosphate <=> Glycerone phosphate + D-Glyceraldehyde (R02568, EC 4.1.2.13). Catalysed by fructose-bisphosphate aldolase, class II: fba.
(S)-Lactate <=> Pyruvate. (S)-Lactate + NAD+ <=> Pyruvate + NADH + H+ (R00703, EC 1.1.1.27). Catalysed by L-lactate dehydrogenase: ldh (MHM_01150).
